AGORA2 Streptococcus mutans G123: Pyruvate metabolism
Organism: Streptococcus mutans G123
16 reactions and 27 genes.

reaction | equation | compartment | EC | gene rule | PMID
acetate kinase | Acetate + ATP ⇌ Acetyl phosphate + ADP | cytosol | 2.7.2.1 | SMU61_RS02200 or WP_002277691.1 or WP_002265895.1 or SMU61_RS01630 | -
phosphotransacetylase | Acetyl-CoA + hydrogenphosphate ⇌ Acetyl phosphate + Coenzyme A | cytosol | 2.3.1.8 | SMU61_RS08110 or WP_002265025.1 | -
acetoin dehydrogenase | (R)-Acetoin + Nicotinamide adenine dinucleotide → Diacetyl + proton + Nicotinamide adenine dinucleotide - reduced | cytosol | 1.1.1.5 | SMU61_RS00965 | -
(R)-Acetoin racemase | (R)-Acetoin ⇌ (S)-Acetoin | cytosol | - | SMU61_RS03605 or WP_002270334.1 | -
alcohol dehydrogenase (glycerol) | D-Glyceraldehyde + proton + Nicotinamide adenine dinucleotide - reduced ⇌ Glycerol + Nicotinamide adenine dinucleotide | cytosol | 1.1.1.1 | SMU61_RS01280 or SMU61_RS00875 | -
S lactate acetaldehyde lyase formate forming | L-lactate → Acetaldehyde + Formate | cytosol | - | SMU61_RS08475 | -
acetaldehyde dehydrogenase (acetylating) | Acetaldehyde + Coenzyme A + Nicotinamide adenine dinucleotide ⇌ Acetyl-CoA + proton + Nicotinamide adenine dinucleotide - reduced | cytosol | 1.2.1.10 | SMU61_RS01280 | -
Acetyl-CoA:carbon-dioxide ligase (ADP-forming) | Acetyl-CoA + Carboxybiotin-carboxyl-carrier protein → Holocarboxylase (biotin covalent bound to Lys residue of apoC) + Malonyl-CoA | cytosol | 6.4.1.2 | SMU61_RS06845 and SMU61_RS06840 | -
L-Lactate dehydrogenase, irreversible | 2 Ferricytochrome c + L-lactate → 2 Ferrocytochrome C + 2 proton + Pyruvate | cytosol | - | I6L88_RS03870 or SMU61_RS08435 | -
2-aceto-2-hydroxybutanoate synthase | 2-Oxobutanoate + proton + Pyruvate → (S)-2-Aceto-2-hydroxybutanoate + Carbon dioxide | cytosol | 2.2.1.6 | I6L88_RS07820 or WP_002277647.1 | -
pyruvate formate lyase | Coenzyme A + Pyruvate → Acetyl-CoA + Formate | cytosol | 2.3.1.54 | (SMU61_RS06755 or SMU61_RS09145) or (SMU61_RS09155 or SMU61_RS07035) | -
L-Lactate dehydrogenase (ubiquinone) | L-lactate + Ubiquinone-8 → Pyruvate + Ubiquinol-8 | cytosol | 1.1.2.3 | SMU61_RS08435 or I6L88_RS03870 | -
L-Lactate dehydrogenase (menaquinone) | L-lactate + Menaquinone 8 → Menaquinol 8 + Pyruvate | cytosol | 1.1.2.3 | SMU61_RS08435 or I6L88_RS03870 | -
phosphoenolpyruvate carboxylase, reversible | proton + Oxaloacetate + hydrogenphosphate ⇌ Carbon dioxide + Water + Phosphoenolpyruvate | cytosol | 4.1.1.31 | SMU61_RS04560 or WP_002277882.1 | -
Hydroxyacylglutathione Hydrolase | Water + (R)-S-lactoylglutathionate(1-) → Reduced glutathione + proton + D-lactate | cytosol | 3.1.2.6 | SMU61_RS00970 | -
Lactoylglutathione Lyase | Reduced glutathione + methylglyoxal → (R)-S-lactoylglutathionate(1-) | cytosol | 4.4.1.5 | WP_002278118.1 or SMU61_RS01970 | -